Phenylalanine metabolism in Escherichia coli AD30
Subsystem of AGORA2 Escherichia coli AD30, a genome-scale metabolic model of Escherichia coli AD30, version 2.01. It holds 34 reactions and 39 genes.

- 3-hydroxycinnamic acid + H+ + NADH + O2 -> 2,3-dihydroxicinnamic acid + H2O + NAD+ in the cytosol. 3-hydroxycinnamate hydroxylase (EC 1.14.13.-), encoded by ECAD30_RS12515.
- 2,3-dihydroxicinnamic acid + O2 -> H+ + 2-hydroxy-6-ketononatrienedioate in the cytosol. 2,3-dihydroxycinnamate 1,2-dioxygenase (EC 1.13.11.16), encoded by ECAD30_RS12520.
- H2O + 2-hydroxy-6-ketononatrienedioate -> Fumarate + H+ + 2-Oxopent-4-enoate in the cytosol. 2-hydroxy-6-ketononotrienedioate hydrolase (EC 3.7.1.14), encoded by ECAD30_RS12525.
- H2O + 2-Oxopent-4-enoate -> 4-Hydroxy-2-oxopentanoate in the cytosol. 2-oxopent-4-enoate hydratase (EC 4.2.1.80), encoded by WP_000160727.1 or ECAD30_RS12530.
- 4-Hydroxy-2-oxopentanoate -> Acetaldehyde + Pyruvate in the cytosol. 4-hydroxy-2-oxopentanoate aldolase (EC 4.1.3.39), encoded by (WP_001013499.1 or ECAD30_RS12540) or (WP_001013499.1 or ECAD30_RS12540).
- 3-(3-hydroxy-phenyl)propionate + H+ + NADH + O2 -> 3-(2,3-Dihydroxyphenyl)propanoate + H2O + NAD+ in the cytosol. 3-(3-hydroxy-phenyl)propionate hydroxylase (EC 1.14.13.-), encoded by ECAD30_RS12515.
- 3-(2,3-Dihydroxyphenyl)propanoate + O2 -> H+ + 2-Hydroxy-6-oxonona-2,4-diene-1,9-dioate in the cytosol. 2,3-dihydroxypheylpropionate 1,2-dioxygenase (EC 1.13.11.16), encoded by ECAD30_RS12520.
- H2O + 2-Hydroxy-6-oxonona-2,4-diene-1,9-dioate -> H+ + 2-Oxopent-4-enoate + Succinate in the cytosol. 2-hydroxy-6-ketonona-2,4-dienedioic acid hydrolase (EC 3.7.1.-), encoded by ECAD30_RS12525.
- trans-Cinnamate + H+ + NADH + O2 -> cis-3-(3-carboxyethenyl)-3,5-cyclohexadiene-1,2-diol + NAD+ in the cytosol. Cinnamate dioxygenase (EC 1.14.12.19, 1.14.12.-), encoded by ECAD30_RS18890 or ECAD30_RS18885.
- cis-3-(3-carboxyethenyl)-3,5-cyclohexadiene-1,2-diol + NAD+ -> 2,3-dihydroxicinnamic acid + H+ + NADH in the cytosol. 2,3-dihydroxycinnamate dehydrogenase (EC 1.3.1.87), encoded by ECAD30_RS18875.
- D-Erythrose 4-phosphate + H2O + Phosphoenolpyruvate -> 2-Dehydro-3-deoxy-D-arabino-heptonate 7-phosphate + phosphate in the cytosol. 3-deoxy-D-arabino-heptulosonate 7-phosphate synthetase (EC 4.1.2.15), encoded by unknown genes and (ECAD30_RS05335 or ECAD30_RS02365 or ECAD30_RS21965).
- 2-Dehydro-3-deoxy-D-arabino-heptonate 7-phosphate -> 3-Dehydroquinate + phosphate in the cytosol. 3-dehydroquinate synthase (EC 4.2.3.4), encoded by WP_000439850.1 or ECAD30_RS09950.
- 3-Dehydroquinate -> 3-Dehydroshikimate + H2O in the cytosol. 3-dehydroquinate dehydratase, irreversible (EC 4.2.1.10), encoded by ECAD30_RS22025.
- 3-Dehydroshikimate + H+ + NADPH <-> NADP+ + Shikimate in the cytosol. shikimate dehydrogenase (EC 1.1.1.25), encoded by ECAD30_RS03485 or ECAD30_RS22030 or WP_000451243.1 or WP_000383495.1.
- NAD+ + Shikimate <-> 3-Dehydroshikimate + H+ + NADH in the cytosol. shikimate:NAD+ 3-oxidoreductase, encoded by WP_000383495.1.
- ATP + Shikimate -> ADP + H+ + Shikimate 5-phosphate in the cytosol. shikimate kinase (EC 2.7.1.71), encoded by 1169664.3.2797_1.peg.
- Phosphoenolpyruvate + Shikimate 5-phosphate <-> 5-O-(1-Carboxyvinyl)-3-phosphoshikimate + phosphate in the cytosol. 3-phosphoshikimate 1-carboxyvinyltransferase (EC 2.5.1.19), encoded by 1169664.3.1994_6.peg.
- 5-O-(1-Carboxyvinyl)-3-phosphoshikimate -> chorismate + phosphate in the cytosol. chorismate synthase (EC 4.2.3.5), encoded by 1169664.3.652.peg.
- chorismate -> Prephenate in the cytosol. chorismate mutase (EC 5.4.99.5), encoded by 1169664.3.4458_10_13.peg or 1169664.3.4459_10_23.peg.
- L-Arogenate + 2-Oxoglutarate <-> L-glutamate + Prephenate in the cytosol. L-arogenate aminotransferase, encoded by ECAD30_RS17695 or WP_001301395.1.
- 2-Oxoglutarate + L-phenylalanine <-> L-glutamate + keto-phenylpyruvate in the cytosol. Phenylalanine Transaminase (EC 2.6.1.1, 2.6.1.42, 2.6.1.5, 2.6.1.57, 2.6.1.58, 2.6.1.9), encoded by 1169664.3.1508_21.peg or 1169664.3.1800_20.peg or 1169664.3.2014_21.peg or 1169664.3.3373_16.peg or 1169664.3.4400_21.peg.
- O2 + keto-phenylpyruvate -> 2-Hydroxyphenylacetate + CO2 in the cytosol. Phenylpyruvate:Oxygen Oxidoreductase (Hydroxylating, Decarboxylating) (EC 1.13.11.27), encoded by ECAD30_RS11770 or ECAD30_RS11770.
- L-Arogenate + Oxaloacetate <-> L-aspartate + Prephenate in the cytosol. L-arogenate:2-oxoglutarate aminotransferase (EC 2.6.1.57), encoded by 1169664.3.1508_21.peg or 1169664.3.1800_20.peg or 1169664.3.2014_21.peg or 1169664.3.3373_16.peg or 1169664.3.4400_21.peg.
- H+ + Prephenate -> CO2 + H2O + keto-phenylpyruvate in the cytosol. prephenate dehydratase (EC 4.2.1.51), encoded by 1169664.3.4458_10_13.peg.
- NADP+ + Quinate <-> 3-Dehydroquinate + H+ + NADPH in the cytosol. L-quinate:NADP+ 3-oxidoreductase, encoded by WP_000383495.1.
- NAD+ + Quinate <-> 3-Dehydroquinate + H+ + NADH in the cytosol. Quinate:NAD+ 5-oxidoreductase, encoded by WP_000383495.1.
- H+ + Melilotate + NADH + O2 -> 3-(2,3-Dihydroxyphenyl)propanoate + H2O + NAD+ in the cytosol. Melilotate 3-monooxygenase (EC 1.14.13.4), encoded by ECAD30_RS12515.
- H+ + L-phenylalanine -> CO2 + 2-phenylethanamine in the cytosol. L-Phenylalanine Carboxy-Lyase (EC 4.1.1.28, 4.1.1.53), encoded by ECAD30_RS05035 or WP_001005592.1.
- H+ + NADH + O2 + Phenylpropanoate -> cis-3-(3-carboxyethyl)-3,5-cyclohexadiene-1,2-diol + NAD+ in the cytosol. Phenylpropanoate Dioxygenase (EC 1.14.12.19), encoded by ECAD30_RS18890 or ECAD30_RS18885 or (ECAD30_RS18870 and ECAD30_RS18880).
- cis-3-(3-carboxyethyl)-3,5-cyclohexadiene-1,2-diol + NAD+ -> 3-(2,3-Dihydroxyphenyl)propanoate + H+ + NADH in the cytosol. 2,3-dihydroxyphenylpropionate dehydrogenase (EC 1.3.1.87), encoded by ECAD30_RS18875.
- H2O + NAD+ + phenylacetaldehyde -> 2 H+ + NADH + phenylacetate in the cytosol. Phenylacetaldehyde:NAD+ Oxidoreductase Phenylalanine Metabolism Styrene Degradation (EC 1.2.1.5), encoded by ECAD30_RS02480.
- ATP + CoA + phenylacetate -> AMP + phenylacetyl-CoA(4-) + Diphosphate in the cytosol. Phenylacetate Coenzyme A Ligase (EC 6.2.1.30), encoded by ECAD30_RS02415.
- H2O + O2 + phenylacetyl-CoA(4-) -> cis-dihydrodiol derivative of phenylacetyl-CoA in the cytosol. predicted multicomponent oxygenase/reductase subunit for phenylacetic acid degradation (EC 1.14.13.149), no gene assigned.
- CoA + cis-dihydrodiol derivative of phenylacetyl-CoA + H2O -> Acetyl-CoA + 3-hydroxyadipyl-CoA in the cytosol. Beta-ketoadipyl-CoA thiolase (EC 2.3.1.16), no gene assigned.

Genes: ECAD30_RS12515, 1169664.3.4458_10_13.peg, 1169664.3.4459_10_23.peg, 1169664.3.652.peg, ECAD30_RS18890, ECAD30_RS18885, ECAD30_RS05335, ECAD30_RS02365, ECAD30_RS21965, ECAD30_RS18875, ECAD30_RS12520, WP_000439850.1, ECAD30_RS09950, ECAD30_RS22025, ECAD30_RS12525, WP_001013499.1, ECAD30_RS12540, ECAD30_RS17695, WP_001301395.1, 1169664.3.1508_21.peg, 1169664.3.1800_20.peg, 1169664.3.2014_21.peg, 1169664.3.3373_16.peg, 1169664.3.4400_21.peg, WP_000160727.1, ECAD30_RS12530, ECAD30_RS02415, ECAD30_RS05035, WP_001005592.1, ECAD30_RS11770, ECAD30_RS18870, ECAD30_RS18880, 1169664.3.1994_6.peg, WP_000383495.1, ECAD30_RS03485, ECAD30_RS22030, WP_000451243.1, 1169664.3.2797_1.peg, ECAD30_RS02480